Peptide metabolism in Streptococcus pneumoniae SPAR55
Subsystem of AGORA2 Streptococcus pneumoniae SPAR55, a genome-scale metabolic model of Streptococcus pneumoniae SPAR55, version 2.01. It holds 18 reactions and 2 genes.

1. Hydrolysis of L-alanyl-L-aspartate, EC 3.4.11.23
   L-alanyl-L-aspartate + H2O <-> L-alanine + L-aspartate  (cytosol)
   Genes: SPAR55_RS10670 or SPAR55_RS04060

2. Hydrolysis of L-alanyl-L-glutamine, EC 3.4.11.23
   L-alanyl-L-glutamine + H2O <-> L-alanine + L-glutamine  (cytosol)
   Genes: SPAR55_RS10670 or SPAR55_RS04060

3. Hydrolysis of L-alanyl-L-glutamate, EC 3.4.11.23
   L-alanyl-L-glutamate + H2O <-> L-alanine + L-glutamate  (cytosol)
   Genes: SPAR55_RS10670 or SPAR55_RS04060

4. Hydrolysis of L-alanylglycine, EC 3.4.11.23
   L-alanylglycine + H2O <-> L-alanine + Glycine  (cytosol)
   Genes: SPAR55_RS10670 or SPAR55_RS04060

5. Hydrolysis of L-alanyl-L-histidine, EC 3.4.11.23
   L-alanyl-L-histidine + H2O <-> L-alanine + L-histidine  (cytosol)
   Genes: SPAR55_RS10670 or SPAR55_RS04060

6. Hydrolysis of L-alanyl-L-leucine, EC 3.4.11.23
   L-alanyl-L-leucine + H2O <-> L-alanine + L-leucine  (cytosol)
   Genes: SPAR55_RS10670 or SPAR55_RS04060

7. Hydrolysis of L-alanyl-L-threonine, EC 3.4.11.23
   L-alanyl-L-threonine + H2O <-> L-alanine + L-threonine  (cytosol)
   Genes: SPAR55_RS10670 or SPAR55_RS04060

8. Hydrolysis of L-methionyl-L-alanine, EC 3.4.11.23
   H2O + L-methionyl-L-alanine <-> L-alanine + L-methionine  (cytosol)
   Genes: SPAR55_RS10670 or SPAR55_RS04060

9. Hydrolysis of Glycyl-L-methionine, EC 3.4.11.23
   Glycyl-L-methionine + H2O <-> Glycine + L-methionine  (cytosol)
   Genes: SPAR55_RS10670 or SPAR55_RS04060

10. Hydrolysis of Glycyl-L-asparagine, EC 3.4.11.23
   Glycyl-L-asparagine + H2O <-> L-asparagine + Glycine  (cytosol)
   Genes: SPAR55_RS10670 or SPAR55_RS04060

11. Hydrolysis of Glycyl-L-aspartate, EC 3.4.11.23
   Glycyl-L-aspartate + H2O <-> L-aspartate + Glycine  (cytosol)
   Genes: SPAR55_RS10670 or SPAR55_RS04060

12. Hydrolysis of Glycyl-L-glutamine, EC 3.4.11.23
   Glycyl-L-glutamine + H2O <-> L-glutamine + Glycine  (cytosol)
   Genes: SPAR55_RS10670 or SPAR55_RS04060

13. Hydrolysis of Glycyl-L-glutamate, EC 3.4.11.23
   Glycyl-L-glutamate + H2O <-> L-glutamate + Glycine  (cytosol)
   Genes: SPAR55_RS10670 or SPAR55_RS04060

14. Hydrolysis of Glycylleucine, EC 3.4.11.2
   Glycylleucine + H2O <-> Glycine + L-leucine  (cytosol)
   Genes: SPAR55_RS10670 or SPAR55_RS04060

15. Hydrolysis of Glycylphenylalanine, EC 3.4.11.2
   Glycylphenylalanine + H2O <-> Glycine + L-phenylalanine  (cytosol)
   Genes: SPAR55_RS10670 or SPAR55_RS04060

16. Hydrolysis of Prolylglycine, EC 3.4.13.18
   Glycylproline + H2O <-> Glycine + L-proline  (cytosol)
   Genes: SPAR55_RS10670 or SPAR55_RS04060

17. Hydrolysis of Glycyl-L-tyrosine, EC 3.4.11.23
   Glycyl-L-tyrosine + H2O <-> Glycine + L-tyrosine  (cytosol)
   Genes: SPAR55_RS10670 or SPAR55_RS04060

18. Gly-Cys aminopeptidase
   Gly-Cys + H2O -> L-cysteine + Glycine  (cytosol)
   Genes: SPAR55_RS10670 or SPAR55_RS04060

Genes: SPAR55_RS10670, SPAR55_RS04060